Cardiolipin Biosynthesis CL(a-13:0/i-16:0/i-16:0/i-18:0) (SMP0046736, PW047642)

Organism: Homo sapiens
Category: Disease

Summary
Cardiolipin (CL) is an important component of the inner mitochondrial membrane where it constitutes about 20% of the total lipid composition. It is essential for the optimal function of numerous enzymes that are involved in mitochondrial energy metabolism. (Wikipedia) Cardiolipin biosynthesis occurs mainly in the mitochondria, but there also exists an alternative synthesis route for CDP-diacylglycerol that takes place in the endoplasmic reticulum. This second route may supplement this pathway. All membrane-localized enzymes are coloured dark green in the image. First, dihydroxyacetone phosphate (or glycerone phosphate) from glycolysis is used by the cytosolic enzyme glycerol-3-phosphate dehydrogenase [NAD(+)] to synthesize sn-glycerol 3-phosphate. Second, the mitochondrial outer membrane enzyme glycerol-3-phosphate acyltransferase esterifies an acyl-group to the sn-1 position of sn-glycerol 3-phosphate to form 1-acyl-sn-glycerol 3-phosphate (lysophosphatidic acid or LPA). Third, the enzyme 1-acyl-sn-glycerol-3-phosphate acyltransferase converts LPA into phosphatidic acid (PA or 1,2-diacyl-sn-glycerol 3-phosphate) by esterifying an acyl-group to the sn-2 position of the glycerol backbone. PA is then transferred to the inner mitochondrial membrane to continue cardiolipin synthesis. Fourth, magnesium-dependent phosphatidate cytidylyltransferase catalyzes the conversion of PA into CDP-diacylglycerol. Fifth, CDP-diacylglycerol--glycerol-3-phosphate 3-phosphatidyltransferase synthesizes phosphatidylglycerophosphate (PGP). Sixth, phosphatidylglycerophosphatase and protein-tyrosine phosphatase dephosphorylates PGP to form phosphatidylglycerol (PG). Last, cardiolipin synthase catalyzes the synthesis of cardiolipin by transferring a phosphatidyl group from a second CDP-diacylglycerol to PG. It requires a divalent metal cation cofactor. Newly synthesized cardiolipins undergo remodeling, a process carried out by the enzyme tafazzin. A mutated tafazzin gene disrupts this post-synthetic remodeling and causes Barth syndrome (BTHS), an X-linked human disease (PMID: 16973164). BTHS patients seem to lack acyl specificity and consequently, many potential cardiolipin species can exist (PMID: 16226238).

Reactions
1. NADH + Dihydroxyacetone phosphate + Hydrogen Ion => NAD + Glycerol 3-phosphate; catalyst: Glycerol-3-phosphate dehydrogenase [NAD(+)], cytoplasmic (GPD1)
2. Anteisotridecanoyl-CoA + Glycerol 3-phosphate => Coenzyme A + LPA(a-13:0/0:0); catalyst: Glycerol-3-phosphate acyltransferase 1, mitochondrial (GPAM)
3. Isohexadecanoyl-CoA + LPA(a-13:0/0:0) => Coenzyme A + PA(a-13:0/i-16:0); catalyst: 1-acyl-sn-glycerol-3-phosphate acyltransferase epsilon (AGPAT5)
4. Cytidine triphosphate + PA(a-13:0/i-16:0) => CDP-DG(a-13:0/i-16:0) + Pyrophosphate; catalyst: Phosphatidate cytidylyltransferase 2 (CDS2); EC 2.7.7.41
5. CDP-DG(a-13:0/i-16:0) + Glycerol 3-phosphate => Cytidine monophosphate + PGP(a-13:0/i-16:0); catalyst: CDP-diacylglycerol--glycerol-3-phosphate 3-phosphatidyltransferase, mitochondrial (PGS1); EC 2.7.8.5
6. Water + PGP(a-13:0/i-16:0) => Phosphate + PG(a-13:0/i-16:0); catalyst: Phosphatidylglycerophosphatase and protein-tyrosine phosphatase 1 (PTPMT1)
7. CDP-DG(i-16:0/i-18:0) + PG(a-13:0/i-16:0) => Cytidine monophosphate + CL(a-13:0/i-16:0/i-16:0/i-18:0); catalyst: Cardiolipin synthase (CRLS1)

Linked pathways
Glycolysis via Dihydroxyacetone phosphate

Proteins
Phosphatidate cytidylyltransferase 2 (CDS2, O95674); Cardiolipin synthase (CRLS1, Q9UJA2); CDP-diacylglycerol--glycerol-3-phosphate 3-phosphatidyltransferase, mitochondrial (PGS1, Q32NB8); Glycerol-3-phosphate acyltransferase 1, mitochondrial (GPAM, Q9HCL2); Glycerol-3-phosphate dehydrogenase [NAD(+)], cytoplasmic (GPD1, P21695); Phosphatidylglycerophosphatase and protein-tyrosine phosphatase 1 (PTPMT1, Q8WUK0); 1-acyl-sn-glycerol-3-phosphate acyltransferase epsilon (AGPAT5, Q9NUQ2)

Metabolites
Anteisotridecanoyl-CoA; CDP-DG(a-13:0/i-16:0); CDP-DG(i-16:0/i-18:0); CL(a-13:0/i-16:0/i-16:0/i-18:0); Coenzyme A; Cytidine monophosphate; Cytidine triphosphate; Dihydroxyacetone phosphate; Glycerol 3-phosphate; Hydrogen Ion; Isohexadecanoyl-CoA; LPA(a-13:0/0:0); NAD; NADH; PA(a-13:0/i-16:0); PG(a-13:0/i-16:0); PGP(a-13:0/i-16:0); Phosphate; Pyrophosphate; Water

References
PMID 16678169, PMID 21173190, PMID 22409430, PMID 18238778, PMID 16460752, PMID 24549054, PMID 7772607, PMID 14702039, PMID 17974005